One subsystem of GCA_042849935.1 (dienerlab/2026_strain_course), a genome-scale metabolic model of an organism or community that the file does not name: 3 reactions and 2 genes.

1. 3-oxoadipate:NAD+ oxidoreductase, EC 1.3.1.32
   H+ + NADH + Maleylacetate => NAD + 3-Oxoadipate  (cytosol)
   Genes: BAABZL010000001_1_3735 or BAABZL010000001_1_5798

2. 3-oxoadipate:NADP+ oxidoreductase, EC 1.3.1.32
   H+ + NADPH + Maleylacetate => NADP + 3-Oxoadipate  (cytosol)
   Genes: BAABZL010000001_1_3735 or BAABZL010000001_1_5798

3. maleylacetate reductase, EC 1.3.1.32
   H+ + NADH + 5-Methylmaleylacetate => NAD + 2-Methyl-3-oxoadipate  (cytosol)
   Genes: BAABZL010000001_1_3735 or BAABZL010000001_1_5798

Genes: BAABZL010000001_1_3735, BAABZL010000001_1_5798

Subsystem: 1,4-dichlorobenzene degradation